KBase model GCF_001685435.2: Streptomycin biosynthesis
Organism: Salimicrobium jeotgali
3 reactions and 3 genes.
The model file names no subsystems; reactions are grouped by the subsystem or pathway that their identifiers have in BiGG, VMH, KEGG or MetaCyc, so a group may be only a fragment of its pathway.

reaction | equation | compartment | EC | gene rule | PMID
rxn00883_c0: 1D-myo-Inositol 3-phosphate phosphohydrolase | H2O + Inositol 3-phosphate => Phosphate + L-Inositol | cytosol | 3.1.3.25 | AAV35_RS07725 | -
rxn00879_c0: myo-Inositol:NAD+ 2-oxidoreductase | NAD + L-Inositol <=> NADH + H+ + 2-Inosose | cytosol | 1.1.1.18 | AAV35_RS01805 | -
rxn00216_c0: ATP:D-glucose 6-phosphotransferase | ATP + D-Glucose <=> ADP + H+ + D-glucose-6-phosphate | cytosol | 2.7.1.1, 2.7.1.2 | AAV35_RS05650 | -

Genes: AAV35_RS01805, AAV35_RS07725, AAV35_RS05650